Organism: Bos taurus
Category: Metabolic

Description:
A triglyceride (TG, triacylglycerol, TAG, or triacylglyceride) is an ester derived from glycerol and three fatty acids. Triglycerides are the main constituents of body fat in humans and other animals, as well as vegetable fat. They are also present in the blood to enable the bidirectional transference of adipose fat and blood glucose from the liver, and are a major component of human skin oils (Wikipedia). De novo biosynthesis of triglycerides is also known as the phosphatidic acid pathway, and it is mainly associated with the liver and adipose tissue. All membrane-localized enzymes are coloured dark green in the image. First, dihydroxyacetone phosphate (or glycerone phosphate) from glycolysis is used by the cytosolic enzyme glycerol-3-phosphate dehydrogenase [NAD(+)] to synthesize sn-glycerol 3-phosphate. Second, the mitochondrial outer membrane enzyme glycerol-3-phosphate acyltransferase esterifies an acyl-group to the sn-1 position of sn-glycerol 3-phosphate to form 1-acyl-sn-glycerol 3-phosphate (lysophosphatidic acid or LPA). The next three steps are localized to the endoplasmic reticulum membrane. The enzyme 1-acyl-sn-glycerol-3-phosphate acyltransferase converts LPA into phosphatidic acid (1,2-diacyl-sn-glycerol 3-phosphate) by esterifying an acyl-group to the sn-2 position of the glycerol backbone. Next, magnesium-dependent phosphatidate phosphatase catalyzes the conversion of phosphatidic acid into diacylglycerol. Last, the enzyme diacylglycerol O-acyltransferase synthesizes triacylglycerol from diacylglycerol and a fatty acyl-CoA.

Reactions:
1. NADH + Dihydroxyacetone phosphate + Hydrogen Ion => NAD + Glycerol 3-phosphate; enzyme: Glycerol-3-phosphate dehydrogenase [NAD(+)], cytoplasmic (GPD1)
2. Isoeicosanoyl-CoA + Glycerol 3-phosphate => Coenzyme A + LPA(i-20:0/0:0); enzyme: Dihydroxyacetone phosphate acyltransferase (GNPAT)
3. Transport: LPA(i-20:0/0:0) [Mitochondrial Outer Membrane] => LPA(i-20:0/0:0) [Endoplasmic Reticulum Membrane]
4. LPA(i-20:0/0:0) + Isododecanoyl-CoA => Coenzyme A + PA(i-20:0/i-12:0); enzyme: 1-acyl-sn-glycerol-3-phosphate acyltransferase alpha (AGPAT1)
5. PA(i-20:0/i-12:0) + Water => DG(i-20:0/i-12:0/0:0) + Phosphate; enzyme: Lipin 1 (LPIN1)
6. Isohexadecanoyl-CoA + DG(i-20:0/i-12:0/0:0) => Coenzyme A + TG(i-20:0/i-12:0/i-16:0); enzyme: Diacylglycerol O-acyltransferase 1 (DGAT1)

Linked pathways:
Glycolysis via Dihydroxyacetone phosphate

Proteins:
Glycerol-3-phosphate dehydrogenase [NAD(+)], cytoplasmic (GPD1, Q5EA88); Dihydroxyacetone phosphate acyltransferase (GNPAT, A4IF87); Lipin 1 (LPIN1, E1BPE8); Diacylglycerol O-acyltransferase 1 (DGAT1, Q8MK44); 1-acyl-sn-glycerol-3-phosphate acyltransferase alpha (AGPAT1, Q95JH2)

Metabolites:
Coenzyme A; DG(i-20:0/i-12:0/0:0); Dihydroxyacetone phosphate; Glycerol 3-phosphate; Hydrogen Ion; Isododecanoyl-CoA; Isoeicosanoyl-CoA; Isohexadecanoyl-CoA; LPA(i-20:0/0:0); NAD; NADH; PA(i-20:0/i-12:0); Phosphate; TG(i-20:0/i-12:0/i-16:0); Water

Pathway: De Novo Triacylglycerol Biosynthesis TG(i-20:0/i-12:0/i-16:0) (SMP0111197, PW112240)